One subsystem of iPfu, Genome-scale metabolic model of Pyrococcus furiosus Strain DSM 3638 (zhanglab/GEM-iPfu), a genome-scale metabolic model of an organism or community that the file does not name: 15 reactions and 14 genes.

1. ADP-dependent glucokinase (GLK), EC 2.7.1.147
   ADP + D-Glucose -> AMP + D-Glucose 6-phosphate (G6P)  (cytosol)
   Genes: PF0312
   Evidence: PMID 12921536, 11856730

2. Glucose-6-phosphate isomerase (PGI), EC 5.3.1.9
   D-Glucose 6-phosphate (G6P) <-> D-Fructose 6-phosphate (F6P)  (cytosol)
   Genes: PF0196
   Evidence: PMID 12921536
   Note: "C00668 (alpha-D-Glucose 6-phosphate) change to C00092 (D-Glucose 6-phosphate), beta-D-Fructose 6-phosphate (C05345) change to generic D-Fructose 6-phosphate (C00085), to keep consistent as other reactions in the GEM"

3. ADP-dependent phosphofructokinase (PFK), EC 2.7.1.146
   ADP + D-Fructose 6-phosphate (F6P) -> AMP + beta-D-Fructose 1,6-bisphosphate (F16P2)  (cytosol)
   Genes: PF1784
   Evidence: PMID 12921536, 11856730

4. Fructose-bisphosphate aldolase (FBA), EC 4.1.2.13
   Dihydroxyacetone phosphate (DHAP) + Glyceraldehyde 3-phosphate (GAP) <-> beta-D-Fructose 1,6-bisphosphate (F16P2)  (cytosol)
   Genes: PF1956
   Evidence: PMID 12921536

5. Thermophile-specific fructose-1,6-bisphosphatase (FBPase), EC 3.1.3.11
   H2O + beta-D-Fructose 1,6-bisphosphate (F16P2) -> Phosphate + D-Fructose 6-phosphate (F6P)  (cytosol)
   Genes: PF0613
   Evidence: PMID 12065581, 12921536
   Note: "beta-D-Fructose 6-phosphate (C05345) change to generic D-Fructose 6-phosphate (C00085), to keep consistent as other reactions in the GEM"

6. Phosphoenolpyruvate synthase (PPS), EC 2.7.9.2
   H2O + ATP + Pyruvate (Pyr) -> Phosphate + AMP + Phosphoenolpyruvate (PEP)  (cytosol)
   Genes: PF0043
   Evidence: PMID 12921536, 11133966

7. Pyruvate kinase (PYK), EC 2.7.1.40
   ADP + Phosphoenolpyruvate (PEP) -> ATP + Pyruvate (Pyr)  (cytosol)
   Genes: PF1188
   Evidence: PMID 12921536

8. Enolase, EC 4.2.1.11
   H2O + Phosphoenolpyruvate (PEP) <-> 2-Phospho-D-glycerate (2PG)  (cytosol)
   Genes: PF0215
   Evidence: PMID 12921536

9. 2,3-bisphosphoglycerate-independent phosphoglycerate mutase (PGM), EC 5.4.2.12
   2-Phospho-D-glycerate (2PG) <-> 3-Phospho-D-glycerate (3PG)  (cytosol)
   Genes: PF1959
   Evidence: PMID 12921536

10. Phosphoglycerate kinase (PGK), EC 2.7.2.3
   ATP + 3-Phospho-D-glycerate (3PG) <-> ADP + 3-Phospho-D-glyceroyl phosphate (13DPG)  (cytosol)
   Genes: PF1057
   Evidence: PMID 12921536

11. Glyceraldehyde-3-phosphate dehydrogenase (GAPDH), NAD, EC 1.2.1.59
   NADH + Proton (H+) + 3-Phospho-D-glyceroyl phosphate (13DPG) -> NAD + Phosphate + Glyceraldehyde 3-phosphate (GAP)  (cytosol)
   Genes: PF1874
   Evidence: PMID 21409597, 12921536
   Note: "The GAPDH in archaea can use either NAD+ or NADP+, unlike the NAD+ specificity in bacteria and eukarya. This enzyme is reversible. While the growth experiments with the \u0394gapDH and \u0394pgk strain in Thermococcus kodakarensis indicated that, unlike their counterparts in the classical EM pathway, GAPDH/PGK play a major role only in gluconeogenesis. [pmid:21409597]"

12. Triosephosphate isomerase (TIM), EC 5.3.1.1
   Glyceraldehyde 3-phosphate (GAP) <-> Dihydroxyacetone phosphate (DHAP)  (cytosol)
   Genes: PF1920
   Evidence: PMID 8925906

13. Glyceraldehyde-3-phosphate:ferredoxin oxidoreductase (GAPOR), EC 1.2.7.6
   H2O + Glyceraldehyde 3-phosphate (GAP) + 2 Oxidized ferredoxin (2[4Fe-4S]) (Fdox) -> 2 Proton (H+) + 2 Reduced ferredoxin (2[4Fe-4S]) (Fdred) + 3-Phospho-D-glycerate (3PG)  (cytosol)
   Genes: PF0464
   Evidence: PMID 7721730, 11265456

14. Glyceraldehyde-3-phosphate dehydrogenase (GAPDH), NADP, EC 1.2.1.59
   NADPH + Proton (H+) + 3-Phospho-D-glyceroyl phosphate (13DPG) -> NADP + Phosphate + Glyceraldehyde 3-phosphate (GAP)  (cytosol)
   Genes: PF1874
   Evidence: PMID 21409597, 12921536
   Note: "The GAPDH in archaea can use either NAD+ or NADP+, unlike the NAD+ specificity in bacteria and eukarya. This enzyme is reversible. While the growth experiments with the \u0394gapDH and \u0394pgk strain in Thermococcus kodakarensis indicated that, unlike their counterparts in the classical EM pathway, GAPDH/PGK play a major role only in gluconeogenesis. [pmid:21409597]"

15. 3-Phospho-D-glyceroyl phosphate phosphohydrolase, EC 3.6.1.7
   H2O + 3-Phospho-D-glyceroyl phosphate (13DPG) -> Phosphate + 3-Phospho-D-glycerate (3PG)  (cytosol)
   Genes: PF0283

Genes: PF0043, PF1188, PF0215, PF1920, PF1874, PF1956, PF1057, PF0283, PF1959, PF0196, PF0613, PF0312, PF1784, PF0464

Subsystem: "Central carbon metabolism, Glycolysis or Gluconeogenesis"